109790.33 (emmamglass/ProbioticsAndWomensHealth): Sulfur metabolism
Organism: Lactobacillus jensenii
3 reactions and 3 genes.
The model file names no subsystems; reactions are grouped by the subsystem or pathway that their identifiers have in BiGG, VMH, KEGG or MetaCyc, so a group may be only a fragment of its pathway.
Identifiers like dok:MED134_13791 are KEGG genes, often of other species, which seem to stand in for this genome's matching genes.

1. 3'-Phospho-5'-Adenylyl Sulfate 3'-Phosphohydrolase, EC 3.1.3.7
   H2O + 3-phosphoadenylylsulfate => Phosphate + APS  (cytosol)
   Genes: dok:MED134_13791 or aae:aq_1630 or lje:BUE77_07025

2. L-Homocysteine Hydrogen-Sulfide-Lyase (Deaminating; 2-Oxobutanoate-Forming), EC 4.4.1.2
   H2O + Homocysteine => NH3 + H+ + 2-Oxobutyrate + H2S  (cytosol)

3. rxn40038_c
   H2S2O3 + Menaquinol <=> H+ + Sulfite + H2S + mql7  (cytosol)